Alanine and aspartate metabolism in Staphylococcus aureus M0237
Subsystem of AGORA2 Staphylococcus aureus M0237, a genome-scale metabolic model of Staphylococcus aureus M0237, version 2.01. It holds 8 reactions and 8 genes.

- L-alanine + H2O + NAD+ -> H+ + NADH + Ammonium + Pyruvate in the cytosol. L-alanine dehydrogenase (EC 1.4.1.1), encoded by 1157017.3.1499.peg or 1157017.3.1766.peg.
- L-alanine <-> D-alanine in the cytosol. Alanine Racemase (EC 5.1.1.1), encoded by 1157017.3.2059.peg.
- 2 D-alanine + ATP -> ADP + D-Alanyl-D-alanine + H+ + phosphate in the cytosol. D-alanine--D-alanine ligase (EC 6.3.2.4), no gene assigned.
- N(omega)-(L-Arginino)succinate <-> L-arginine + Fumarate in the cytosol. Argininosuccinate Lyase (EC 4.3.2.1), encoded by 1157017.3.1964_25.peg or 1157017.3.949_26.peg.
- L-aspartate + ATP + L-citrulline -> AMP + N(omega)-(L-Arginino)succinate + H+ + Diphosphate in the cytosol. Argininosuccinate Synthase (EC 6.3.4.5), encoded by 1157017.3.950_23.peg.
- L-aspartate + ATP + L-glutamine + H2O -> AMP + L-asparagine + L-glutamate + H+ + Diphosphate in the cytosol. Asparagine Synthase (Glutamine-Hydrolysing) (EC 6.3.5.4), no gene assigned.
- L-asparagine + H2O -> L-aspartate + Ammonium in the cytosol. L-Asparagine Amidohydrolase / Cyanoamino Acid Metabolism / Nitrogen Metabolism Ec:3.5.1.1 Ec:3.5.1.38, encoded by 1157017.3.1537_15.peg.
- 2-Oxoglutarate + L-aspartate <-> L-glutamate + Oxaloacetate in the cytosol. Aspartate Transaminase (EC 2.6.1.1), encoded by 1157017.3.1993.peg.